One subsystem of AGORA2 Salmonella enterica subsp enterica serovar Montevideo str 80959 06, a genome-scale metabolic model of Salmonella enterica subsp enterica serovar Montevideo str 80959 06, version 2.01: 17 reactions and 14 genes.

- ATP + 5-Phospho-alpha-D-ribose 1-diphosphate → Diphosphate + 1-(5-Phosphoribosyl)-ATP in the cytosol. ATP phosphoribosyltransferase (EC 2.4.2.17), encoded by 763922.3.2600_1.peg.
- H2O + 1-(5-Phosphoribosyl)-ATP → H+ + Diphosphate + 1-(5-Phosphoribosyl)-AMP in the cytosol. phosphoribosyl-ATP pyrophosphatase (EC 3.6.1.31), encoded by 763922.3.2593_5_4.peg.
- H2O + 1-(5-Phosphoribosyl)-AMP → 1-(5-Phosphoribosyl)-5-[(5-phosphoribosylamino)methylideneamino]imidazole-4-carboxamide in the cytosol. phosphoribosyl-AMP cyclohydrolase (EC 3.5.4.19), encoded by 763922.3.2593_5_4.peg.
- 1-(5-Phosphoribosyl)-5-[(5-phosphoribosylamino)methylideneamino]imidazole-4-carboxamide ⇌ 5-[(5-phospho-1-deoxyribulos-1-ylamino)methylideneamino]-1-(5-phosphoribosyl)imidazole-4-carboxamide in the cytosol. 1-(5-phosphoribosyl)-5-[(5-phosphoribosylamino)methylideneamino)imidazole-4-carboxamide isomerase (EC 5.3.1.16), encoded by 763922.3.2595_6.peg.
- L-glutamine + 5-[(5-phospho-1-deoxyribulos-1-ylamino)methylideneamino]-1-(5-phosphoribosyl)imidazole-4-carboxamide → 5-Amino-1-(5-Phospho-D-ribosyl)imidazole-4-carboxamide + D-erythro-1-(Imidazol-4-yl)glycerol 3-phosphate + L-glutamate + H+ in the cytosol. Imidazole-glycerol-3-phosphate synthase (EC 2.4.2.-), encoded by 763922.3.2596_7.peg.
- D-erythro-1-(Imidazol-4-yl)glycerol 3-phosphate → H2O + 3-(Imidazol-4-yl)-2-oxopropyl phosphate in the cytosol. imidazoleglycerol-phosphate dehydratase (EC 4.2.1.19), encoded by 763922.3.2597_11_8.peg.
- 2-Oxoglutarate + L-Histidinol phosphate ⇌ L-glutamate + 3-(Imidazol-4-yl)-2-oxopropyl phosphate in the cytosol. Histidinol-phosphate aminotransferase (EC 2.6.1.9), encoded by 763922.3.2598_9.peg.
- H2O + L-Histidinol phosphate → L-Histidinol + phosphate in the cytosol. histidinol-phosphatase (EC 3.1.3.15), encoded by 763922.3.2597_11_8.peg.
- H2O + L-Histidinol + 2 NAD+ → 3 H+ + L-histidine + 2 NADH in the cytosol. histidinol dehydrogenase (EC 1.1.1.23), encoded by 763922.3.2599_15.peg.
- L-histidine → Ammonium + Urocanate in the cytosol. Histidase (EC 4.3.1.3), encoded by SEEM906_RS33010.
- H2O + Urocanate → 4-Imidazolone-5-propanoate in the cytosol. Urocanase (EC 4.2.1.49), encoded by SEEM906_RS33005.
- 4-Imidazolone-5-propanoate + H2O → N-Formimidoyl-L-glutamate + H+ in the cytosol. Imidazolonepropionase (EC 3.5.2.7), encoded by SEEM906_RS32990.
- N-Formimidoyl-L-glutamate + H2O + H+ → Formamide + L-glutamate in the cytosol. formimidoylglutamase (EC 3.5.3.8), encoded by SEEM906_RS32995.
- L-Histidinol + NAD+ ⇌ H+ + L-Histidinal + NADH in the cytosol. L-histidinol:NAD+ oxidoreductase, encoded by SEEM906_RS35675.
- H2O + L-Histidinal + NAD+ → 2 H+ + L-histidine + NADH in the cytosol. L-histidinal:NAD+ oxidoreductase, encoded by SEEM906_RS35675.
- H2O + imidazole-4-acetaldehyde + NAD+ → 2 H+ + imidazol-4-ylacetate + NADH in the cytosol. Imidazole Acetaldeyde Dehydrogenase (EC 1.2.1.3), encoded by SEEM906_RS23880.
- H2O + Indole-3-acetamide → indole-3-acetate + Ammonium in the cytosol. iad[c] amidohydrolase (EC 3.5.1.4), encoded by SEEM906_RS40155.

Subsystem: Histidine metabolism